2-methylcitrate cycle I in Serinicoccus marinus
Subsystem of Serinicoccus-marinus (paromita98/RECONSTRUCTION-OF-GENOME-SCALE-METABOLIC-MODEL), a genome-scale metabolic model of Serinicoccus marinus. It holds 8 reactions and 6 genes.

1. (2S,3R)-3-hydroxybutane-1,2,3-tricarboxylate pyruvate-lyase (succinate-forming) (rxn00289_c0), EC 4.1.3.30
   Methylisocitrate <-> Pyruvate + Succinate  (cytosol)
   Genes: NZ_CP043808_1_68846_69664
   KEGG R00409; MetaNetX MNXR101415

2. methyisocitrate lyase, mitochondrial (rxn09402_c0), EC 4.1.3.30
   2-Methylcitrate <-> Pyruvate + Succinate  (cytosol)
   Genes: NZ_CP043808_1_68846_69664

3. Propanoate:CoA ligase (AMP-forming) (rxn00674_c0), EC 6.2.1.17
   ATP + CoA + Propionate -> PPi + H+ + AMP + Propionyl-CoA  (cytosol)
   Genes: NZ_CP043808_1_2086131_2084245 or NZ_CP043808_1_3177678_3175936
   KEGG R00925; MetaNetX MNXR106753

4. propanoyl-CoA:oxaloacetate C-propanoyltransferase (thioester-hydrolysing, 1-carboxyethyl-forming) (rxn00679_c0), EC 2.3.3.5, 4.1.3.31
   H2O + Oxaloacetate + Propionyl-CoA -> H+ + CoA + 2-Methylcitrate  (cytosol)
   Genes: NZ_CP043808_1_69723_70835
   KEGG R00931; MetaNetX MNXR101417

5. 2-Hydroxybutane-1,2,3-tricarboxylate hydro-lyase (rxn03060_c0), EC 4.2.1.79
   2-Methylcitrate <-> H2O + cis-2-Methylaconitate  (cytosol)
   Genes: NZ_CP043808_1_67293_68699
   KEGG R04424; MetaNetX MNXR101413

6. (2S,3R)-3-Hydroxybutane-1,2,3-tricarboxylate hydro-lyase (rxn03061_c0), EC 4.2.1.99
   Methylisocitrate <-> H2O + cis-2-Methylaconitate  (cytosol)
   Genes: NZ_CP043808_1_1453681_1456494
   KEGG R04425; MetaNetX MNXR101580

7. ATP:propanoate adenylyltransferase (rxn00986_c0), EC 6.2.1.17
   ATP + Propionate -> PPi + Propionyladenylate  (cytosol)
   Genes: NZ_CP043808_1_2086131_2084245 or NZ_CP043808_1_3177678_3175936
   KEGG R01354; MetaNetX MNXR106947

8. Propionyladenylate:CoA propionyltransferase (rxn00675_c0), EC 6.2.1.17
   CoA + Propionyladenylate -> H+ + AMP + Propionyl-CoA  (cytosol)
   Genes: NZ_CP043808_1_2086131_2084245 or NZ_CP043808_1_3177678_3175936
   KEGG R00926; MetaNetX MNXR106754

Genes: NZ_CP043808_1_68846_69664, NZ_CP043808_1_2086131_2084245, NZ_CP043808_1_3177678_3175936, NZ_CP043808_1_69723_70835, NZ_CP043808_1_67293_68699, NZ_CP043808_1_1453681_1456494